Galactose metabolism in an organism or community that the file does not name
Subsystem of gapfilled_cpd00002_c0 (C-CoMP-STC/GEM-mit1002), a genome-scale metabolic model of an organism or community that the file does not name. It holds 15 reactions and 6 genes.
The model file names no subsystems; reactions are grouped by the subsystem or pathway that their identifiers have in BiGG, VMH, KEGG or MetaCyc, so a group may be only a fragment of its pathway.

reaction | equation | compartment | EC | gene rule | PMID
rxn02314_c0: ATP:D-tagatose-6-phosphate 1-phosphotransferase | ATP + D-Tagatose 6-phosphate -> ADP + H+ + D-Tagatose 1,6-biphosphate | cytosol | 2.7.1.11, 2.7.1.144, 2.7.1.56 | 1912 | -
rxn00214_c0: UDPglucose 4-epimerase | UDP-glucose <-> UDP-galactose | cytosol | 5.1.3.2 | 946 | -
rxn00701_c0: UDPglucose:alpha-D-galactose-1-phosphate uridylyltransferase | UDP-glucose + D-Galactose 1-phosphate <-> UDP-galactose + Glucose-1-phosphate | cytosol | 2.7.7.12 | 181 | -
rxn03504_c0: N-Acetyl-D-galactosamine 6-phosphate amidohydrolase | H2O + N-Acetyl-D-galactosamine 6-phosphate <-> Acetate + D-Galactosamine 6-phosphate | cytosol | 3.5.1.25 | 887 | -
rxn02596_c0: a-galactosidase (stachyose) | H2O + Stachyose -> Galactose + Melitose | cytosol | 3.2.1.22 | 187 | -
rxn00817_c0: melibiose galactohydrolase | H2O + Melibiose <-> D-Glucose + Galactose | cytosol | 3.2.1.22 | 187 | -
rxn00808_c0: ATP:D-galactose 1-phosphotransferase | ATP + Galactose -> ADP + H+ + D-Galactose 1-phosphate | cytosol | 2.7.1.6 | 182 | -
rxn00355_c0: UTP:alpha-D-galactose-1-phosphate uridylyltransferase | UTP + D-Galactose 1-phosphate -> PPi + UDP-galactose | cytosol | 2.7.7.10 | 181 | -
rxn15121_c0: ATP:D-galactose 1-phosphotransferase | ATP + alpha-D-Galactose <-> ADP + H+ + D-Galactose 1-phosphate | cytosol | 2.7.1.6 | - | -
rxn11551_c0: galactitol:NAD+ 1-oxidoreductase | NADH + H+ + Galactose <-> NAD + Dulcose | cytosol | 1.1.1.21 | - | -
rxn00810_c0: D-Galactose:NAD+ 1-oxidoreductase | NAD + Galactose <-> NADH + H+ + D-Galactono-1,4-lactone | cytosol | 1.1.1.48 | - | -
rxn00818_c0: Raffinose galactohydrolase | H2O + Melitose -> Sucrose + Galactose | cytosol | 3.2.1.22 | 187 | -
rxn03838_c0: rxn03838 | H2O + Manninotriose -> Galactose + Melibiose | cytosol | 3.2.1.22 | 187 | -
rxn02332_c0: Lactose 6-phosphate 6-phosphogalactohydrolase | H2O + Lactose-6-phosphate <-> beta-D-Glucose + 6-Phospho-D-galactose | cytosol | 3.2.1.85 | - | -
rxn02429_c0: ATP:2-dehydro-3-deoxy-galactonokinase | ATP + 2-Dehydro-3-deoxy-D-galactonate <-> ADP + H+ + 2-Dehydro-3-deoxy-D-galactonate 6-phosphate | cytosol | 2.7.1.178, 2.7.1.58 | - | -

Genes: 1912, 946, 187, 181, 887, 182